One subsystem of BV (cumbof/muODE), a genome-scale metabolic model of an organism or community that the file does not name: 3 reactions and 5 genes.

reaction | equation | compartment | EC | gene rule | PMID
ATP phosphohydrolase (protein-secreting) | H2O + ATP => H+ + Phosphate + ADP | cytosol | 7.1.2.2 | CP000139_1_3032 or CP000139_1_3594 or CP000139_1_3585 or CP000139_1_4211 or CP000139_1_547 | -
F(1)-ATPase | Phosphate [cytosol] + ADP [cytosol] + 4 H+ [extracellular space] => 3 H+ [cytosol] + H2O [cytosol] + ATP [cytosol] | several | 7.1.2.2 | CP000139_1_3032 or CP000139_1_3594 | -
ATP synthase (three protons for one ATP) | 2 H+ [cytosol] + H2O [cytosol] + ATP [cytosol] => Phosphate [cytosol] + ADP [cytosol] + 3 H+ [extracellular space] | several | 7.1.2.2 | CP000139_1_3032 or CP000139_1_3594 | -

Subsystem: ATP biosynthesis